Glycerophospholipid metabolism in Lactobacillus gastricus PS3 (part 2 of 2)
Subsystem of AGORA 1.03 Lactobacillus gastricus PS3, a genome-scale metabolic model of Lactobacillus gastricus PS3. It holds 164 reactions and 22 genes.

87. anteisoheptadecanoyl-Diacylglycerol kinase (IAHDGK)
   1,2-Dianteisoheptadecanoyl-sn-glycerol + ATP -> ADP + proton + 1,2-dianteisoheptadecanoyl-sn-glycerol 3-phosphate (14-methyl-hexadecanoyl, anteiso-C17)  (cytosol)
   Genes: g.24613.CDS.270

88. isotetradecanoyl-glycerol-3-phosphate O-acyltransferase (G3PATI14)
   Glycerol 3-phosphate + proton + fa1coa,Iso-C14:0 CoA Isotetradecanoyl-CoA -> 1-isotetradecanoyl-sn-glycerol 3-phosphate (12-methyl-tridecanoyl, iso-C14) + Coenzyme A  (cytosol)
   Genes: g.24613.CDS.1829 and g.24613.CDS.161

89. isotetradecanoyl-1-acylglycerol-3-phosphate O-acyltransferase (ACOAAGPATI14)
   1-isotetradecanoyl-sn-glycerol 3-phosphate (12-methyl-tridecanoyl, iso-C14) + fa1coa,Iso-C14:0 CoA Isotetradecanoyl-CoA -> Coenzyme A + proton + 1,2-diisotetradecanoyl-sn-glycerol 3-phosphate (12-methyl-tridecanoyl, iso-C14)  (cytosol)
   Genes: g.24613.CDS.1428

90. isotetradecanoyl-phosphatidate cytidylyltransferase (DASYNI14)
   CTP + proton + 1,2-diisotetradecanoyl-sn-glycerol 3-phosphate (12-methyl-tridecanoyl, iso-C14) -> CDP-1,2-diisotetradecanoylglycerol (12-methyl-tridecanoyl, iso-C14) + Diphosphate  (cytosol)
   Genes: g.24613.CDS.1038

91. isotetradecanoyl-CDPdiacylglycerolsn-glycerol-3-phosphate 3-phosphatidyltransferase (PGSAI14)
   CDP-1,2-diisotetradecanoylglycerol (12-methyl-tridecanoyl, iso-C14) + Glycerol 3-phosphate -> CMP + proton + Phosphatidylglycerophosphate (12-methyltridecanoyl, iso-C14)  (cytosol)
   Genes: g.24613.CDS.1538

92. isopentadecanoyl-glycerol-3-phosphate O-acyltransferase (G3PATI15)
   Glycerol 3-phosphate + proton + fa3coa,Iso-C15:0 CoA Isopentadecanoyl-CoA -> 1-isopentadecanoyl-sn-glycerol 3-phosphate (13-methyl-tetradecanoyl, iso-C15) + Coenzyme A  (cytosol)
   Genes: g.24613.CDS.1829 and g.24613.CDS.161

93. isopentadecanoyl-1-acylglycerol-3-phosphate O-acyltransferase (ACOAAGPATI15)
   1-isopentadecanoyl-sn-glycerol 3-phosphate (13-methyl-tetradecanoyl, iso-C15) + fa3coa,Iso-C15:0 CoA Isopentadecanoyl-CoA -> Coenzyme A + proton + 1,2-diisopentadecanoyl-sn-glycerol 3-phosphate (13-methyl-tetradecanoyl, iso-C15)  (cytosol)
   Genes: g.24613.CDS.1428

94. isopentadecanoyl-phosphatidate cytidylyltransferase (DASYNI15)
   CTP + proton + 1,2-diisopentadecanoyl-sn-glycerol 3-phosphate (13-methyl-tetradecanoyl, iso-C15) -> CDP-1,2-diisopentadecanoylglycerol (13-methyl-tetradecanoyl, iso-C15) + Diphosphate  (cytosol)
   Genes: g.24613.CDS.1038

95. isopentadecanoyl-CDPdiacylglycerolsn-glycerol-3-phosphate 3-phosphatidyltransferase (PGSAI15)
   CDP-1,2-diisopentadecanoylglycerol (13-methyl-tetradecanoyl, iso-C15) + Glycerol 3-phosphate -> CMP + proton + Phosphatidylglycerophosphate (13-methyltetradecanoyl, iso-C15)  (cytosol)
   Genes: g.24613.CDS.1538

96. isohexadecanoyl-glycerol-3-phosphate O-acyltransferase (G3PATI16)
   Glycerol 3-phosphate + proton + fa6coa,Iso-C16:0 CoA Isohexadecanoyl-CoA -> 1-isohexadecanoyl-sn-glycerol 3-phosphate (14-methyl-pentadecanoyl, iso-C16) + Coenzyme A  (cytosol)
   Genes: g.24613.CDS.161 and g.24613.CDS.1829

97. isohexadecanoyl-1-acylglycerol-3-phosphate O-acyltransferase (ACOAAGPATI16)
   1-isohexadecanoyl-sn-glycerol 3-phosphate (14-methyl-pentadecanoyl, iso-C16) + fa6coa,Iso-C16:0 CoA Isohexadecanoyl-CoA -> Coenzyme A + proton + 1,2-diisohexadecanoyl-sn-glycerol 3-phosphate (14-methyl-pentadecanoyl, iso-C16)  (cytosol)
   Genes: g.24613.CDS.1428

98. isohexadecanoyl-phosphatidate cytidylyltransferase (DASYNI16)
   CTP + proton + 1,2-diisohexadecanoyl-sn-glycerol 3-phosphate (14-methyl-pentadecanoyl, iso-C16) -> CDP-1,2-diisohexadecanoylglycerol (14-methyl-pentadecanoyl, iso-C16) + Diphosphate  (cytosol)
   Genes: g.24613.CDS.1038

99. isohexadecanoyl-CDPdiacylglycerolsn-glycerol-3-phosphate 3-phosphatidyltransferase (PGSAI16)
   CDP-1,2-diisohexadecanoylglycerol (14-methyl-pentadecanoyl, iso-C16) + Glycerol 3-phosphate -> CMP + proton + Phosphatidylglycerophosphate (14-methylpentadecanoyl, iso-C16)  (cytosol)
   Genes: g.24613.CDS.1538

100. isoheptadecanoyl-glycerol-3-phosphate O-acyltransferase (G3PATI17)
   Glycerol 3-phosphate + fa11coa, Iso-C17:0 CoA Isoheptadecanoyl-CoA -> 1-isoheptadecanoyl-sn-glycerol 3-phosphate (15-methyl-hexadecanoyl, iso-C17) + Coenzyme A  (cytosol)
   Genes: g.24613.CDS.161 and g.24613.CDS.1829

101. isoheptadecanoyl-1-acylglycerol-3-phosphate O-acyltransferase (ACOAAGPATI17)
   1-isoheptadecanoyl-sn-glycerol 3-phosphate (15-methyl-hexadecanoyl, iso-C17) + fa11coa, Iso-C17:0 CoA Isoheptadecanoyl-CoA -> Coenzyme A + 1,2-diisoheptadecanoyl-sn-glycerol 3-phosphate (15-methyl-hexadecanoyl, iso-C17)  (cytosol)
   Genes: g.24613.CDS.1428

102. isoheptadecanoyl-phosphatidate cytidylyltransferase (DASYNI17)
   CTP + proton + 1,2-diisoheptadecanoyl-sn-glycerol 3-phosphate (15-methyl-hexadecanoyl, iso-C17) -> CDP-1,2-diisoheptadecanoylglycerol (15-methyl-hexadecanoyl, iso-C17) + Diphosphate  (cytosol)
   Genes: g.24613.CDS.1038

103. isoheptadecanoyl-CDPdiacylglycerolsn-glycerol-3-phosphate 3-phosphatidyltransferase (PGSAI17)
   CDP-1,2-diisoheptadecanoylglycerol (15-methyl-hexadecanoyl, iso-C17) + Glycerol 3-phosphate -> CMP + proton + Phosphatidylglycerophosphate (15-methyl-hexadecanoyl, iso-C17)  (cytosol)
   Genes: g.24613.CDS.1538

104. isoheptadecanoyl-Phosphatidylglycerophosphate phosphohydrolase (PGPPI17)
   Water + Phosphatidylglycerophosphate (15-methyl-hexadecanoyl, iso-C17) -> Phosphatidylglycerol (15-methyl-hexadecanoyl, iso-C17) + hydrogenphosphate  (cytosol)
   Genes: unknown gene

105. isoheptadecanoyl-CDPdiacylglycerol-serine O-phosphatidyltransferase (PSSAI17)
   CDP-1,2-diisoheptadecanoylglycerol (15-methyl-hexadecanoyl, iso-C17) + L-serine -> CMP + proton + Phosphatidylserine (15-methyl-hexadecanoyl, iso-C17)  (cytosol)
   Genes: unknown gene

106. isoheptadecanoyl-phosphatidylserine decarboxylase (PSDI17)
   proton + Phosphatidylserine (15-methyl-hexadecanoyl, iso-C17) -> carbon dioxide + Phosphatidylethanolamine (15-methyl-hexadecanoyl, iso-C17)  (cytosol)
   Genes: unknown gene

107. isoheptadecanoyl-phosphatidic acid phosphatase (PAI17P)
   Water + 1,2-diisoheptadecanoyl-sn-glycerol 3-phosphate (15-methyl-hexadecanoyl, iso-C17) -> 1,2-Diisoheptadecanoyl-sn-glycerol + hydrogenphosphate  (cytosol)

108. isoheptadecanoyl-Diacylglycerol kinase (IHDGK)
   1,2-Diisoheptadecanoyl-sn-glycerol + ATP -> ADP + proton + 1,2-diisoheptadecanoyl-sn-glycerol 3-phosphate (15-methyl-hexadecanoyl, iso-C17)  (cytosol)
   Genes: g.24613.CDS.270

109. glycerol-3-phosphate cytidylyltransferase (G3PCT), EC 2.7.7.39
   CTP + Glycerol 3-phosphate + proton -> CDPglycerol + Diphosphate  (cytosol)
   Genes: unknown gene

110. Glycerol-3-Phosphate Dehydrogenase (NAD) (G3PD1), EC 1.1.1.8, 1.1.1.94
   Glycerol 3-phosphate + Nicotinamide adenine dinucleotide <-> Dihydroxyacetone phosphate + proton + Nicotinamide adenine dinucleotide - reduced  (cytosol)
   Genes: g.24613.CDS.2 or g.24613.CDS.2

111. glycerol-3-phosphate dehydrogenase (NADP) (G3PD2), EC 1.1.1.94
   Glycerol 3-phosphate + Nicotinamide adenine dinucleotide phosphate <-> Dihydroxyacetone phosphate + proton + Nicotinamide adenine dinucleotide phosphate - reduced  (cytosol)
   Genes: g.24613.CDS.2 or g.24613.CDS.2

112. Phosphatidylserine syntase (n-C18:0) (PSSA180), EC 2.7.8.8
   CDP-1,2-dioctadecanoylglycerol + L-serine -> CMP + proton + phosphatidylserine (dioctadecanoyl, n-C18:0)  (cytosol)
   Genes: unknown gene

113. Phosphatidylserine decarboxylase (n-C18:0) (PSD180), EC 4.1.1.65
   proton + phosphatidylserine (dioctadecanoyl, n-C18:0) -> carbon dioxide + phosphatidylethanolamine (dioctadecanoyl, n-C18:0)  (cytosol)
   Genes: unknown gene

114. apolipoprotein N acyl transferase (APAT)
   Acetyl-CoA + Water + 2,3,4,5-Tetrahydrodipicolinate <-> N Acetyl L 2 amino 6 oxopimelate + Coenzyme A  (cytosol)
   Genes: g.24613.CDS.225

115. diacylglycerol kinase (n-C12:0) (DAGK120)
   1,2-Diacyl-sn-glycerol (didodecanoyl, n-C12:0) + ATP -> ADP + proton + 1,2-didodecanoyl-sn-glycerol 3-phosphate  (cytosol)
   Genes: g.24613.CDS.270

116. diacylglycerol kinase (n-C14:0) (DAGK140)
   1,2-Diacyl-sn-glycerol (ditetradecanoyl, n-C14:0) + ATP -> ADP + proton + 1,2-ditetradecanoyl-sn-glycerol 3-phosphate  (cytosol)
   Genes: g.24613.CDS.270

117. diacylglycerol kinase (n-C14:1) (DAGK141)
   1,2-Diacyl-sn-glycerol (ditetradec-7-enoyl, n-C14:1) + ATP -> ADP + proton + 1,2-ditetradec-7-enoyl-sn-glycerol 3-phosphate  (cytosol)
   Genes: g.24613.CDS.270

118. diacylglycerol kinase (n-C16:0) (DAGK160), EC 2.7.1.107
   1,2-Diacyl-sn-glycerol (dihexadecanoyl, n-C16:0) + ATP -> ADP + proton + 1,2-dihexadecanoyl-sn-glycerol 3-phosphate  (cytosol)
   Genes: g.24613.CDS.270

119. diacylglycerol kinase (n-C16:1) (DAGK161)
   1,2-Diacyl-sn-glycerol (dihexadec-9-enoyl, n-C16:1) + ATP -> ADP + proton + 1,2-dihexadec-9-enoyl-sn-glycerol 3-phosphate  (cytosol)
   Genes: g.24613.CDS.270

120. diacylglycerol kinase (n-C18:1) (DAGK181)
   1,2-Diacyl-sn-glycerol (dioctadec-11-enoyl, n-C18:1) + ATP -> ADP + proton + 1,2-dioctadec-11-enoyl-sn-glycerol 3-phosphate  (cytosol)
   Genes: g.24613.CDS.270

121. Glycerophosphodiester Phosphodiesterase (Glycerophosphocholine) (GPDDA1), EC 3.1.4.2, 3.1.4.46
   sn-Glycero-3-phosphocholine + Water -> Choline + Glycerol 3-phosphate + proton  (cytosol)
   Genes: g.24613.CDS.1831

122. Choline Kinase (CHOLK), EC 2.7.1.32
   ATP + Choline -> ADP + choline phosphate(1-) + proton  (cytosol)
   Genes: g.24613.CDS.1563

123. anteisopentadecanoyl-Diacylglycerol kinase (IAPDGK)
   1,2-Dianteisopentadecanoyl-sn-glycerol + ATP -> ADP + proton + 1,2-dianteisopentadecanoyl-sn-glycerol 3-phosphate (12-methyl-tetradecanoyl, anteiso-C15)  (cytosol)
   Genes: g.24613.CDS.270

124. isohexadecanoyl-Diacylglycerol kinase (IHXDGK)
   1,2-Diisohexadecanoyl-sn-glycerol + ATP -> ADP + proton + 1,2-diisohexadecanoyl-sn-glycerol 3-phosphate (14-methyl-pentadecanoyl, iso-C16)  (cytosol)
   Genes: g.24613.CDS.270

125. isopentadecanoyl-Diacylglycerol kinase (IPDGK)
   1,2-Diisopentadecanoyl-sn-glycerol + ATP -> ADP + proton + 1,2-diisopentadecanoyl-sn-glycerol 3-phosphate (13-methyl-tetradecanoyl, iso-C15)  (cytosol)
   Genes: g.24613.CDS.270

126. isotetradecanoyl-Diacylglycerol kinase (ITDGK)
   1,2-Diisotetradecanoyl-sn-glycerol + ATP -> ADP + proton + 1,2-diisotetradecanoyl-sn-glycerol 3-phosphate (12-methyl-tridecanoyl, iso-C14)  (cytosol)
   Genes: g.24613.CDS.270

127. Lysophospholipase L1 (2-acylglycerophosphoethanolamine, n-C12:0) (LPLIPAL1E120)
   1-Acyl-sn-glycero-3-phosphoethanolamine (n-C12:0) + Water -> laurate + sn-Glycero-3-phosphoethanolamine + proton  (cytosol)
   Genes: g.24613.CDS.1317 or (g.24613.CDS.474 or g.24613.CDS.1002)

128. Glycerophosphodiester phosphodiesterase (Glycerophosphoethanolamine) (GPDDA2), EC 3.1.4.2, 3.1.4.46
   sn-Glycero-3-phosphoethanolamine + Water -> Ethanolamine + Glycerol 3-phosphate + proton  (cytosol)
   Genes: g.24613.CDS.1831

129. Lysophospholipase L1 (2-acylglycerophosphoethanolamine, n-C14:0) (LPLIPAL1E140)
   1-Acyl-sn-glycero-3-phosphoethanolamine (n-C14:0) + Water -> sn-Glycero-3-phosphoethanolamine + proton + tetradecanoate (n-C14:0)  (cytosol)
   Genes: g.24613.CDS.1317 or (g.24613.CDS.474 or g.24613.CDS.1002)

130. Lysophospholipase L1 (2-acylglycerophosphoethanolamine, n-C14:1) (LPLIPAL1E141)
   1-Acyl-sn-glycero-3-phosphoethanolamine (n-C14:1) + Water -> sn-Glycero-3-phosphoethanolamine + proton + tetradecenoate (n-C14:1)  (cytosol)
   Genes: g.24613.CDS.1317 or (g.24613.CDS.1002 or g.24613.CDS.474)

131. Lysophospholipase L1 (2-acylglycerophosphoethanolamine, n-C16:0) (LPLIPAL1E160)
   1-Acyl-sn-glycero-3-phosphoethanolamine (n-C16:0) + Water -> sn-Glycero-3-phosphoethanolamine + proton + Hexadecanoate (n-C16:0)  (cytosol)
   Genes: g.24613.CDS.1317 or (g.24613.CDS.1002 or g.24613.CDS.474)

132. Lysophospholipase L1 (2-acylglycerophosphoethanolamine, n-C16:1) (LPLIPAL1E161)
   1-Acyl-sn-glycero-3-phosphoethanolamine (n-C16:1) + Water -> sn-Glycero-3-phosphoethanolamine + proton + Hexadecenoate (n-C16:1)  (cytosol)
   Genes: g.24613.CDS.1317 or (g.24613.CDS.474 or g.24613.CDS.1002)

133. Lysophospholipase L1 (2-acylglycerophosphoethanolamine, n-C18:0) (LPLIPAL1E180)
   1-Acyl-sn-glycero-3-phosphoethanolamine (n-C18:0) + Water -> sn-Glycero-3-phosphoethanolamine + proton + octadecanoate (n-C18:0)  (cytosol)
   Genes: g.24613.CDS.1317 or (g.24613.CDS.1002 or g.24613.CDS.474)

134. Lysophospholipase L1 (2-acylglycerophosphoethanolamine, n-C18:1) (LPLIPAL1E181)
   1-Acyl-sn-glycero-3-phosphoethanolamine (n-C18:1) + Water -> sn-Glycero-3-phosphoethanolamine + proton + octadecenoate (n-C18:1)  (cytosol)
   Genes: g.24613.CDS.1317 or (g.24613.CDS.474 or g.24613.CDS.1002)

135. Lysophospholipase L1 (2-acylglycerophosphoglycerol, n-C12:0) (LPLIPAL1G120)
   1-Acyl-sn-glycero-3-phosphoglycerol (n-C12:0) + Water -> laurate + Glycerophosphoglycerol + proton  (cytosol)
   Genes: g.24613.CDS.1317 or (g.24613.CDS.1002 or g.24613.CDS.474)

136. Glycerophosphodiester phosphodiesterase (Glycerophosphoglycerol) (GPDDA4), EC 3.1.4.46
   Glycerophosphoglycerol + Water -> Glycerol 3-phosphate + Glycerol + proton  (cytosol)
   Genes: g.24613.CDS.1831

137. Lysophospholipase L1 (2-acylglycerophosphoglycerol, n-C14:0) (LPLIPAL1G140)
   1-Acyl-sn-glycero-3-phosphoglycerol (n-C14:0) + Water -> Glycerophosphoglycerol + proton + tetradecanoate (n-C14:0)  (cytosol)
   Genes: g.24613.CDS.1317 or (g.24613.CDS.474 or g.24613.CDS.1002)

138. Lysophospholipase L1 (2-acylglycerophosphoglycerol, n-C14:1) (LPLIPAL1G141)
   1-Acyl-sn-glycero-3-phosphoglycerol (n-C14:1) + Water -> Glycerophosphoglycerol + proton + tetradecenoate (n-C14:1)  (cytosol)
   Genes: g.24613.CDS.1317 or (g.24613.CDS.474 or g.24613.CDS.1002)

139. Lysophospholipase L1 (2-acylglycerophosphoglycerol, n-C16:0) (LPLIPAL1G160)
   1-Acyl-sn-glycero-3-phosphoglycerol (n-C16:0) + Water -> Glycerophosphoglycerol + proton + Hexadecanoate (n-C16:0)  (cytosol)
   Genes: g.24613.CDS.1317 or (g.24613.CDS.474 or g.24613.CDS.1002)

140. Lysophospholipase L1 (2-acylglycerophosphoglycerol, n-C16:1) (LPLIPAL1G161)
   1-Acyl-sn-glycero-3-phosphoglycerol (n-C16:1) + Water -> Glycerophosphoglycerol + proton + Hexadecenoate (n-C16:1)  (cytosol)
   Genes: g.24613.CDS.1317 or (g.24613.CDS.474 or g.24613.CDS.1002)

141. Lysophospholipase L1 (2-acylglycerophosphoglycerol, n-C18:0) (LPLIPAL1G180)
   1-Acyl-sn-glycero-3-phosphoglycerol (n-C18:0) + Water -> Glycerophosphoglycerol + proton + octadecanoate (n-C18:0)  (cytosol)
   Genes: g.24613.CDS.1317 or (g.24613.CDS.474 or g.24613.CDS.1002)

142. Lysophospholipase L1 (2-acylglycerophosphoglycerol, n-C18:1) (LPLIPAL1G181)
   1-Acyl-sn-glycero-3-phosphoglycerol (n-C18:1) + Water -> Glycerophosphoglycerol + proton + octadecenoate (n-C18:1)  (cytosol)
   Genes: g.24613.CDS.1317 or (g.24613.CDS.474 or g.24613.CDS.1002)

143. Lysophospholipase L2 (2-acylglycerophosphotidate, n-C12:0) (LPLIPAL2A120), EC 3.1.1.5
   2-dodecanoyl-sn-glycerol 3-phosphate + Water -> laurate + Glycerol 3-phosphate + 2 proton  (cytosol)
   Genes: g.24613.CDS.1317 or (g.24613.CDS.1002 or g.24613.CDS.474)

144. Lysophospholipase L2 (2-acylglycerophosphotidate, n-C14:0) (LPLIPAL2A140), EC 3.1.1.5
   2-tetradecanoyl-sn-glycerol 3-phosphate + Water -> Glycerol 3-phosphate + 2 proton + tetradecanoate (n-C14:0)  (cytosol)
   Genes: g.24613.CDS.1317 or (g.24613.CDS.474 or g.24613.CDS.1002)

145. Lysophospholipase L2 (2-acylglycerophosphotidate, n-C14:1) (LPLIPAL2A141), EC 3.1.1.5
   2-tetradec-7-enoyl-sn-glycerol 3-phosphate + Water -> Glycerol 3-phosphate + 2 proton + tetradecenoate (n-C14:1)  (cytosol)
   Genes: g.24613.CDS.1317 or (g.24613.CDS.1002 or g.24613.CDS.474)

146. Lysophospholipase L2 (2-acylglycerophosphotidate, n-C16:0) (LPLIPAL2A160), EC 3.1.1.5
   2-hexadecanoyl-sn-glycerol 3-phosphate + Water -> Glycerol 3-phosphate + 2 proton + Hexadecanoate (n-C16:0)  (cytosol)
   Genes: g.24613.CDS.1317 or (g.24613.CDS.1002 or g.24613.CDS.474)

147. Lysophospholipase L2 (2-acylglycerophosphotidate, n-C16:1) (LPLIPAL2A161)
   2-hexadec-9-enoyl-sn-glycerol 3-phosphate + Water -> Glycerol 3-phosphate + 2 proton + Hexadecenoate (n-C16:1)  (cytosol)
   Genes: g.24613.CDS.1317 or (g.24613.CDS.1002 or g.24613.CDS.474)

148. Lysophospholipase L2 (2-acylglycerophosphotidate, n-C18:0) (LPLIPAL2A180), EC 3.1.1.5
   2-octadecanoyl-sn-glycerol 3-phosphate + Water -> Glycerol 3-phosphate + 2 proton + octadecanoate (n-C18:0)  (cytosol)
   Genes: g.24613.CDS.1317 or (g.24613.CDS.1002 or g.24613.CDS.474)

149. Lysophospholipase L2 (2-acylglycerophosphotidate, n-C18:1) (LPLIPAL2A181)
   2-octadec-11-enoyl-sn-glycerol 3-phosphate + Water -> Glycerol 3-phosphate + 2 proton + octadecenoate (n-C18:1)  (cytosol)
   Genes: g.24613.CDS.1317 or (g.24613.CDS.474 or g.24613.CDS.1002)

150. Lysophospholipase L2 (2-acylglycerophosphoethanolamine, n-C12:0) (LPLIPAL2E120)
   2-Acyl-sn-glycero-3-phosphoethanolamine (n-C12:0) + Water -> laurate + sn-Glycero-3-phosphoethanolamine + proton  (cytosol)
   Genes: g.24613.CDS.1317 or (g.24613.CDS.474 or g.24613.CDS.1002)

151. Lysophospholipase L2 (2-acylglycerophosphoethanolamine, n-C14:0) (LPLIPAL2E140)
   2-Acyl-sn-glycero-3-phosphoethanolamine (n-C14:0) + Water -> sn-Glycero-3-phosphoethanolamine + proton + tetradecanoate (n-C14:0)  (cytosol)
   Genes: g.24613.CDS.1317 or (g.24613.CDS.474 or g.24613.CDS.1002)

152. Lysophospholipase L2 (2-acylglycerophosphoethanolamine, n-C14:1) (LPLIPAL2E141)
   2-Acyl-sn-glycero-3-phosphoethanolamine (n-C14:1) + Water -> sn-Glycero-3-phosphoethanolamine + proton + tetradecenoate (n-C14:1)  (cytosol)
   Genes: g.24613.CDS.1317 or (g.24613.CDS.1002 or g.24613.CDS.474)

153. Lysophospholipase L2 (2-acylglycerophosphoethanolamine, n-C16:0) (LPLIPAL2E160), EC 3.1.1.5
   2-Acyl-sn-glycero-3-phosphoethanolamine (n-C16:0) + Water -> sn-Glycero-3-phosphoethanolamine + proton + Hexadecanoate (n-C16:0)  (cytosol)
   Genes: g.24613.CDS.1317 or (g.24613.CDS.1002 or g.24613.CDS.474)

154. Lysophospholipase L2 (2-acylglycerophosphoethanolamine, n-C16:1) (LPLIPAL2E161)
   2-Acyl-sn-glycero-3-phosphoethanolamine (n-C16:1) + Water -> sn-Glycero-3-phosphoethanolamine + proton + Hexadecenoate (n-C16:1)  (cytosol)
   Genes: g.24613.CDS.1317 or (g.24613.CDS.1002 or g.24613.CDS.474)

155. Lysophospholipase L2 (2-acylglycerophosphoethanolamine, n-C18:0) (LPLIPAL2E180), EC 3.1.1.5
   2-Acyl-sn-glycero-3-phosphoethanolamine (n-C18:0) + Water -> sn-Glycero-3-phosphoethanolamine + proton + octadecanoate (n-C18:0)  (cytosol)
   Genes: g.24613.CDS.1317 or (g.24613.CDS.1002 or g.24613.CDS.474)

156. Lysophospholipase L2 (2-acylglycerophosphoethanolamine, n-C18:1) (LPLIPAL2E181)
   2-Acyl-sn-glycero-3-phosphoethanolamine (n-C18:1) + Water -> sn-Glycero-3-phosphoethanolamine + proton + octadecenoate (n-C18:1)  (cytosol)
   Genes: g.24613.CDS.1317 or (g.24613.CDS.474 or g.24613.CDS.1002)

157. Lysophospholipase L2 (2-acylglycerophosphoglycerol, n-C12:0) (LPLIPAL2G120)
   2-Acyl-sn-glycero-3-phosphoglycerol (n-C12:0) + Water -> laurate + Glycerophosphoglycerol + proton  (cytosol)
   Genes: g.24613.CDS.1317 or (g.24613.CDS.474 or g.24613.CDS.1002)

158. Lysophospholipase L2 (2-acylglycerophosphoglycerol, n-C14:0) (LPLIPAL2G140)
   2-Acyl-sn-glycero-3-phosphoglycerol (n-C14:0) + Water -> Glycerophosphoglycerol + proton + tetradecanoate (n-C14:0)  (cytosol)
   Genes: g.24613.CDS.1317 or (g.24613.CDS.474 or g.24613.CDS.1002)

159. Lysophospholipase L2 (2-acylglycerophosphoglycerol, n-C14:1) (LPLIPAL2G141)
   2-Acyl-sn-glycero-3-phosphoglycerol (n-C14:1) + Water -> Glycerophosphoglycerol + proton + tetradecenoate (n-C14:1)  (cytosol)
   Genes: g.24613.CDS.1317 or (g.24613.CDS.1002 or g.24613.CDS.474)

160. Lysophospholipase L2 (2-acylglycerophosphoglycerol, n-C16:0) (LPLIPAL2G160)
   2-Acyl-sn-glycero-3-phosphoglycerol (n-C16:0) + Water -> Glycerophosphoglycerol + proton + Hexadecanoate (n-C16:0)  (cytosol)
   Genes: g.24613.CDS.1317 or (g.24613.CDS.1002 or g.24613.CDS.474)

161. Lysophospholipase L2 (2-acylglycerophosphoglycerol, n-C16:1) (LPLIPAL2G161)
   2-Acyl-sn-glycero-3-phosphoglycerol (n-C16:1) + Water -> Glycerophosphoglycerol + proton + Hexadecenoate (n-C16:1)  (cytosol)
   Genes: g.24613.CDS.1317 or (g.24613.CDS.1002 or g.24613.CDS.474)

162. Lysophospholipase L2 (2-acylglycerophosphoglycerol, n-C18:0) (LPLIPAL2G180)
   2-Acyl-sn-glycero-3-phosphoglycerol (n-C18:0) + Water -> Glycerophosphoglycerol + proton + octadecanoate (n-C18:0)  (cytosol)
   Genes: g.24613.CDS.1317 or (g.24613.CDS.474 or g.24613.CDS.1002)

163. Lysophospholipase L2 (2-acylglycerophosphoglycerol, n-C18:1) (LPLIPAL2G181)
   2-Acyl-sn-glycero-3-phosphoglycerol (n-C18:1) + Water -> Glycerophosphoglycerol + proton + octadecenoate (n-C18:1)  (cytosol)
   Genes: g.24613.CDS.1317 or (g.24613.CDS.474 or g.24613.CDS.1002)

164. Phosphoethanolamine Cytidyltransferase (PETHCT), EC 2.7.7.14
   CTP + O-phosphonatoethanaminium(1-) + proton -> CDP-ethanolamine(1-) + Diphosphate  (cytosol)
   Genes: g.24613.CDS.600